One subsystem of 1260.177 (emmamglass/PATHGENN), a genome-scale metabolic model of Finegoldia magna: 13 reactions and 11 genes.
The model file names no subsystems; reactions are grouped by the subsystem or pathway that their identifiers have in BiGG, VMH, KEGG or MetaCyc, so a group may be only a fragment of its pathway.
Gene identifiers with a prefix, such as tped:TPE_0355, appear to be sequence matches in KEGG and can belong to other species.

reaction | equation | compartment | EC | gene rule | PMID
2-Oxosuccinamate amidohydrolase | 2-Oxosuccinamate + H2O ⇌ Oxaloacetate + NH3 | cytosol | 3.5.1.-, 3.5.1.3 | tped:TPE_0355 | -
2-oxoglutarate-glutamate aminotransferase | 2-Oxoglutarate + L-Aspartate ⇌ L-Glutamate + Oxaloacetate | cytosol | 2.6.1.1 | fma:FMG_0750 | -
GOGAT | NADP + 2 L-Glutamate ⇌ NADPH + 2-Oxoglutarate + L-Glutamine + H+ | cytosol | 1.4.1.13 | sdl:Sdel_1474 or rev:HUE57_11660 | -
Glutamate Dehydrogenase 2 | H2O + NADP + L-Glutamate ⇌ NADPH + NH3 + 2-Oxoglutarate + H+ | cytosol | 1.4.1.3, 1.4.1.4 | sdl:Sdel_1474 or rev:HUE57_11660 | -
2-Oxoglutaramate amidohydrolase | 2-Oxoglutaramate + H2O ⇌ NH3 + 2-Oxoglutarate | cytosol | 3.5.1.-, 3.5.1.111, 3.5.1.3 | tped:TPE_0355 | -
L-Glutamate:NAD+ oxidoreductase (deaminating) | H2O + NAD + L-Glutamate ⇌ NADH + NH3 + 2-Oxoglutarate + H+ | cytosol | 1.4.1.2, 1.4.1.3, 1.4.1.4 | fma:FMG_0889 | -
Glucosamine--Fructose-6-Phosphate Aminotransferase (Isomerizing) | L-Glutamine + D-fructose-6-phosphate ⇌ D-Glucosamine phosphate + L-Glutamate | cytosol | 2.6.1.16 | fma:FMG_1216 | -
Glutamate-Ammonia Ligase | ATP + NH3 + L-Glutamate → ADP + Phosphate + L-Glutamine + H+ | cytosol | 6.3.1.2 | fma:FMG_0992 | -
GLUN | H2O + L-Glutamine → NH3 + L-Glutamate | cytosol | 3.5.1.2, 3.5.1.38, 6.3.5.4 | haxi:HAALTHF_04080n | -
(S)-1-Pyrroline-5-Carboxylate:Nadp+ Oxidoreductase | 2 H2O + NADP + 1-Pyrroline-5-carboxylate ⇌ NADPH + L-Glutamate + H+ | cytosol | 1.5.1.12 | - | -
L-Aspartate:ammonia ligase (AMP-forming) | ATP + NH3 + L-Aspartate → L-Asparagine + PPi + AMP + 2 H+ | cytosol | 6.3.1.1, 6.3.5.4 | fma:FMG_0872 | -
ASNN | H2O + L-Asparagine → NH3 + L-Aspartate | cytosol | 3.5.1.1, 3.5.1.38 | fma:FMG_0597 | -
L-Aspartate ammonia-lyase | L-Aspartate ⇌ NH3 + Fumarate | cytosol | 3.5.1.38, 4.3.1.1 | fma:FMG_0521 | -

Genes: fma:FMG_0872, sdl:Sdel_1474, rev:HUE57_11660, fma:FMG_0597, fma:FMG_1216, tped:TPE_0355, fma:FMG_0750, fma:FMG_0521, fma:FMG_0992, haxi:HAALTHF_04080n, fma:FMG_0889

Subsystem: Alanine, aspartate and glutamate metabolism